One subsystem of 1496.2355.PATRIC.KEGGprot.bhi (csbl/cdifficile_diet_interactions), a genome-scale metabolic model of an organism or community that the file does not name: 6 reactions and 1 gene.
The model file names no subsystems; reactions are grouped by the subsystem or pathway that their identifiers have in BiGG, VMH, KEGG or MetaCyc, so a group may be only a fragment of its pathway.
Identifiers like cdf:CD630_09900 are KEGG genes, often of other species, which seem to stand in for this genome's matching genes.

- 2-(2'-Methylthio)ethylmalate <-> 3-(2'-Methylthio)ethylmalate in the cytosol. 2-(2'-methylthio)ethylmalate hydroxymutase (EC 5.4.4.-), encoded by cdf:CD630_09900.
- 2-(7'-Methylthio)heptylmalate <-> 3-(7'-Methylthio)heptylmalate in the cytosol. 2-(3'-methylthio)heptylmalate hydroxymutase (EC 5.4.4.-), encoded by cdf:CD630_09900.
- 2-(4'-Methylthio)butylmalate <-> 3-(4'-Methylthio)butylmalate in the cytosol. 2-(3'-methylthio)butylmalate hydroxymutase (EC 5.4.4.-), encoded by cdf:CD630_09900.
- 2-(5'-Methylthio)pentylmalate <-> 3-(5'-Methylthio)pentylmalate in the cytosol. 2-(3'-methylthio)pentylmalate hydroxymutase (EC 5.4.4.-), encoded by cdf:CD630_09900.
- 2-(6'-Methylthio)hexylmalate <-> 3-(6'-Methylthio)hexylmalate in the cytosol. 2-(3'-methylthio)hexylmalate hydroxymutase (EC 5.4.4.-), encoded by cdf:CD630_09900.
- 2-(3'-Methylthio)propylmalate <-> 3-(3'-Methylthio)propylmalate in the cytosol. 2-(3'-methylthio)propylmalate hydroxymutase (EC 5.4.4.-), encoded by cdf:CD630_09900.

Subsystem: Glucosinolate biosynthesis